tarmod3 (hongzhonglu/AlphaGEM): Nitrogen metabolism
Organism: Saccharomyces cerevisiae S288C
6 reactions and 2 genes.

1. bicarbonate formation (r_1664)
   CO2 + H2O <=> bicarbonate + H+  (mitochondrion)
   KEGG R00132; MetaNetX MNXR100482

2. bicarbonate formation (r_1665)
   CO2 + H2O <=> bicarbonate + H+  (nucleus)
   KEGG R00132; MetaNetX MNXR100482

3. bicarbonate formation (r_1667)
   CO2 + H2O <=> bicarbonate + H+  (cytosol)
   Genes: O94255
   KEGG R00132; MetaNetX MNXR100482

4. bicarbonate formation (r_1668)
   CO2 + H2O <=> bicarbonate + H+  (extracellular space)
   KEGG R00132; MetaNetX MNXR100482

5. nitric oxide, NADH2:oxygen oxidoreductase (r_4254), EC 1.14.12.17
   NADH + 2 oxygen + 2 nitric oxide => H+ + NAD + 2 nitrate  (cytosol)
   Genes: Q9URY5
   KEGG R05724; MetaNetX MNXR101996
   Note: added after new annotation (PR #142) | MetaNetX ID curated (PR #220) | KEGG ID curated (PR #220)

6. nitric oxide, NADPH2:oxygen oxidoreductase (r_4255), EC 1.14.12.17
   NADPH + 2 oxygen + 2 nitric oxide => H+ + NADP(+) + 2 nitrate  (cytosol)
   Genes: Q9URY5
   KEGG R05725; MetaNetX MNXR101997
   Note: added after new annotation (PR #142)

Genes: O94255, Q9URY5